Cardiolipin Biosynthesis CL(i-14:0/i-14:0/i-13:0/i-14:0) (SMP0062426, PW063378)

Organism: Homo sapiens
Category: Disease

Description:
Cardiolipin (CL) is an important component of the inner mitochondrial membrane where it constitutes about 20% of the total lipid composition. It is essential for the optimal function of numerous enzymes that are involved in mitochondrial energy metabolism. (Wikipedia) Cardiolipin biosynthesis occurs mainly in the mitochondria, but there also exists an alternative synthesis route for CDP-diacylglycerol that takes place in the endoplasmic reticulum. This second route may supplement this pathway. All membrane-localized enzymes are coloured dark green in the image. First, dihydroxyacetone phosphate (or glycerone phosphate) from glycolysis is used by the cytosolic enzyme glycerol-3-phosphate dehydrogenase [NAD(+)] to synthesize sn-glycerol 3-phosphate. Second, the mitochondrial outer membrane enzyme glycerol-3-phosphate acyltransferase esterifies an acyl-group to the sn-1 position of sn-glycerol 3-phosphate to form 1-acyl-sn-glycerol 3-phosphate (lysophosphatidic acid or LPA). Third, the enzyme 1-acyl-sn-glycerol-3-phosphate acyltransferase converts LPA into phosphatidic acid (PA or 1,2-diacyl-sn-glycerol 3-phosphate) by esterifying an acyl-group to the sn-2 position of the glycerol backbone. PA is then transferred to the inner mitochondrial membrane to continue cardiolipin synthesis. Fourth, magnesium-dependent phosphatidate cytidylyltransferase catalyzes the conversion of PA into CDP-diacylglycerol. Fifth, CDP-diacylglycerol--glycerol-3-phosphate 3-phosphatidyltransferase synthesizes phosphatidylglycerophosphate (PGP). Sixth, phosphatidylglycerophosphatase and protein-tyrosine phosphatase dephosphorylates PGP to form phosphatidylglycerol (PG). Last, cardiolipin synthase catalyzes the synthesis of cardiolipin by transferring a phosphatidyl group from a second CDP-diacylglycerol to PG. It requires a divalent metal cation cofactor. Newly synthesized cardiolipins undergo remodeling, a process carried out by the enzyme tafazzin. A mutated tafazzin gene disrupts this post-synthetic remodeling and causes Barth syndrome (BTHS), an X-linked human disease (PMID: 16973164). BTHS patients seem to lack acyl specificity and consequently, many potential cardiolipin species can exist (PMID: 16226238).

Proteins:
Phosphatidate cytidylyltransferase 2 (CDS2, O95674); Cardiolipin synthase (CRLS1, Q9UJA2); CDP-diacylglycerol--glycerol-3-phosphate 3-phosphatidyltransferase, mitochondrial (PGS1, Q32NB8); Glycerol-3-phosphate acyltransferase 1, mitochondrial (GPAM, Q9HCL2); Glycerol-3-phosphate dehydrogenase [NAD(+)], cytoplasmic (GPD1, P21695); Phosphatidylglycerophosphatase and protein-tyrosine phosphatase 1 (PTPMT1, Q8WUK0); 1-acyl-sn-glycerol-3-phosphate acyltransferase epsilon (AGPAT5, Q9NUQ2)

Metabolites:
CDP-DG(i-13:0/i-14:0); CDP-DG(i-14:0/i-14:0); CL(i-14:0/i-14:0/i-13:0/i-14:0); Coenzyme A; Cytidine monophosphate; Cytidine triphosphate; Dihydroxyacetone phosphate; Glycerol 3-phosphate; Hydrogen Ion; Isotetradecanoyl-CoA; LPA(i-14:0/0:0); NAD; NADH; PA(i-14:0/i-14:0); PG(i-14:0/i-14:0); PGP(i-14:0/i-14:0); Phosphate; Pyrophosphate; Water

Reactions and transport:
1. NADH + Dihydroxyacetone phosphate + Hydrogen Ion => NAD + Glycerol 3-phosphate; enzyme: Glycerol-3-phosphate dehydrogenase [NAD(+)], cytoplasmic (GPD1)
2. Isotetradecanoyl-CoA + Glycerol 3-phosphate => Coenzyme A + LPA(i-14:0/0:0); enzyme: Glycerol-3-phosphate acyltransferase 1, mitochondrial (GPAM)
3. LPA(i-14:0/0:0) + Isotetradecanoyl-CoA => Coenzyme A + PA(i-14:0/i-14:0); enzyme: 1-acyl-sn-glycerol-3-phosphate acyltransferase epsilon (AGPAT5)
4. PA(i-14:0/i-14:0) + Cytidine triphosphate => CDP-DG(i-14:0/i-14:0) + Pyrophosphate; enzyme: Phosphatidate cytidylyltransferase 2 (CDS2); EC 2.7.7.41
5. CDP-DG(i-14:0/i-14:0) + Glycerol 3-phosphate => Cytidine monophosphate + PGP(i-14:0/i-14:0); enzyme: CDP-diacylglycerol--glycerol-3-phosphate 3-phosphatidyltransferase, mitochondrial (PGS1); EC 2.7.8.5
6. PGP(i-14:0/i-14:0) + Water => PG(i-14:0/i-14:0) + Phosphate; enzyme: Phosphatidylglycerophosphatase and protein-tyrosine phosphatase 1 (PTPMT1)
7. PG(i-14:0/i-14:0) + CDP-DG(i-13:0/i-14:0) => Cytidine monophosphate + CL(i-14:0/i-14:0/i-13:0/i-14:0); enzyme: Cardiolipin synthase (CRLS1)

Linked pathways:
Glycolysis via Dihydroxyacetone phosphate

References:
PMID 16678169, PMID 21173190, PMID 22409430, PMID 18238778, PMID 16460752, PMID 24549054, PMID 7772607, PMID 14702039, PMID 17974005